# Carbon metabolism - Rhodococcus sp. M8-50
KEGG pathway rhos01200
Organism: Rhodococcus sp. M8-50 (Prokaryotes > Bacteria > Actinomycetota > Rhodococcus)
The steps and any description are KEGG's general ones. This genome's genes are matched to them by orthology.
Only part of this genome's gene assignments is listed here.
Class: Pathway map

[Glycolysis (Embden-Meyerhof pathway), glucose => pyruvate (module M00001, complete in this genome)]
(1) alpha-D-Glucose => alpha-D-Glucose 6-phosphate. Reaction R01786 or R02189 or R09085.
(2) alpha-D-Glucose 6-phosphate <=> D-Fructose 6-phosphate (R13199, EC 5.3.1.9). Catalysed by glucose-6-phosphate isomerase: pgi (QWW67_15020).
(3) D-Fructose 6-phosphate => D-Fructose 1,6-bisphosphate. ATP + D-Fructose 6-phosphate <=> ADP + D-Fructose 1,6-bisphosphate (R00756, EC 2.7.1.11). Catalysed by ATP-dependent phosphofructokinase / diphosphate-dependent phosphofructokinase: QWW67_06145.
(4) D-Fructose 1,6-bisphosphate <=> Glycerone phosphate + D-Glyceraldehyde 3-phosphate (R01068, EC 4.1.2.13). Catalysed by fructose-bisphosphate aldolase, class II: fbaA (QWW67_10290).
(5) Glycerone phosphate <=> D-Glyceraldehyde 3-phosphate. D-Glyceraldehyde 3-phosphate <=> Glycerone phosphate (R01015, EC 5.3.1.1). Catalysed by triosephosphate isomerase (TIM): tpiA (QWW67_02910).
(6) D-Glyceraldehyde 3-phosphate <=> 3-Phospho-D-glyceroyl phosphate. D-Glyceraldehyde 3-phosphate + Orthophosphate + NAD+ <=> 3-Phospho-D-glyceroyl phosphate + NADH + H+ (R01061, EC 1.2.1.12). Catalysed by glyceraldehyde 3-phosphate dehydrogenase (phosphorylating): gap (QWW67_02900), QWW67_17990.
(7) 3-Phospho-D-glyceroyl phosphate <=> 3-Phospho-D-glycerate. Reaction R01512.
(8) 3-Phospho-D-glycerate <=> 2-Phospho-D-glycerate. 2-Phospho-D-glycerate <=> 3-Phospho-D-glycerate (R01518, EC 5.4.2.11). Catalysed by 2,3-bisphosphoglycerate-dependent phosphoglycerate mutase: QWW67_09150.
(9) 2-Phospho-D-glycerate <=> Phosphoenolpyruvate. 2-Phospho-D-glycerate <=> Phosphoenolpyruvate + H2O (R00658, EC 4.2.1.11). Catalysed by enolase 1/2/3: eno (QWW67_25160).
(10) Phosphoenolpyruvate => Pyruvate. ATP + Pyruvate <=> ADP + Phosphoenolpyruvate (R00200, EC 2.7.1.40). Catalysed by pyruvate kinase: QWW67_04060, pyk (QWW67_04520).

[Pentose phosphate pathway, oxidative phase, glucose-6P => ribulose-5P (module M00006, complete in this genome)]
(1) beta-D-Glucose 6-phosphate => D-Glucono-1,5-lactone 6-phosphate. beta-D-Glucose 6-phosphate + NADP+ <=> D-Glucono-1,5-lactone 6-phosphate + NADPH + H+ (R02736, EC 1.1.1.363, 1.1.1.49). Catalysed by glucose-6-phosphate 1-dehydrogenase: zwf (QWW67_02960), zwf (QWW67_15860). Alternatively: beta-D-Glucose 6-phosphate + NAD+ <=> D-Glucono-1,5-lactone 6-phosphate + NADH + H+ (R10907, EC 1.1.1.363). Catalysed by glucose-6-phosphate 1-dehydrogenase: zwf.
(2) D-Glucono-1,5-lactone 6-phosphate => 6-Phospho-D-gluconate. D-Glucono-1,5-lactone 6-phosphate + H2O <=> 6-Phospho-D-gluconate (R02035, EC 3.1.1.31). Catalysed by 6-phosphogluconolactonase: pgl (QWW67_02950).
(3) 6-Phospho-D-gluconate => D-Ribulose 5-phosphate. 6-Phospho-D-gluconate + NADP+ <=> D-Ribulose 5-phosphate + CO2 + NADPH + H+ (R01528, EC 1.1.1.44). Catalysed by 6-phosphogluconate dehydrogenase: gndA (QWW67_03705). Alternatively: 6-Phospho-D-gluconate + NAD+ <=> D-Ribulose 5-phosphate + CO2 + NADH + H+ (R10221, EC 1.1.1.343). Catalysed by 6-phosphogluconate dehydrogenase: gndA.

[Entner-Doudoroff pathway, glucose-6P => glyceraldehyde-3P + pyruvate (module M00008, complete in this genome)]
(1) beta-D-Glucose 6-phosphate => D-Glucono-1,5-lactone 6-phosphate. Reaction R02736 (zwf), as in step 1 of module M00006.
(2) D-Glucono-1,5-lactone 6-phosphate => 6-Phospho-D-gluconate. Reaction R02035 (pgl), as in step 2 of module M00006.
(3) 6-Phospho-D-gluconate => 2-Dehydro-3-deoxy-6-phospho-D-gluconate. 6-Phospho-D-gluconate <=> 2-Dehydro-3-deoxy-6-phospho-D-gluconate + H2O (R02036, EC 4.2.1.12). Catalysed by phosphogluconate dehydratase: edd (QWW67_15865).
(4) 2-Dehydro-3-deoxy-6-phospho-D-gluconate <=> D-Glyceraldehyde 3-phosphate + Pyruvate (R05605, EC 4.1.2.14). Catalysed by 2-dehydro-3-deoxyphosphogluconate aldolase / (4S)-4-hydroxy-2-oxoglutarate aldolase: eda (QWW67_15870).

[Glycine cleavage system (module M00621, complete in this genome)]
(1) Glycine + Lipoylprotein <=> [Protein]-S8-aminomethyldihydrolipoyllysine + CO2 (R03425, EC 1.4.4.2). Catalysed by glycine cleavage system P protein (glycine dehydrogenase): gcvP (QWW67_03770).
(2) [Protein]-S8-aminomethyldihydrolipoyllysine + Tetrahydrofolate <=> Dihydrolipoylprotein + 5,10-Methylenetetrahydrofolate + Ammonia (R04125, EC 2.1.2.10). Catalysed by glycine cleavage system T protein (aminomethyltransferase): gcvT (QWW67_05335).
(3) Dihydrolipoylprotein => Lipoylprotein. Dihydrolipoylprotein + NAD+ <=> Lipoylprotein + NADH + H+ (R03815, EC 1.8.1.4). Catalysed by dihydrolipoyl dehydrogenase: lpdA (QWW67_09635), lpdA (QWW67_12280).
(4) From the substrate of step 2: Glycine + Tetrahydrofolate => Ammonia + 5,10-Methylenetetrahydrofolate. Glycine + Tetrahydrofolate + NAD+ <=> 5,10-Methylenetetrahydrofolate + Ammonia + CO2 + NADH + H+ (R01221, EC 1.4.1.27). Catalysed by glycine cleavage system P protein (glycine dehydrogenase): gcvP; dihydrolipoyl dehydrogenase: lpdA; glycine cleavage system T protein (aminomethyltransferase): gcvT; glycine cleavage system H protein: gcvH (QWW67_03795).

[Serine biosynthesis, glycerate-3P => serine (module M00020, complete in this genome)]
(1) 3-Phospho-D-glycerate => 3-Phosphonooxypyruvate. 3-Phospho-D-glycerate + NAD+ <=> 3-Phosphonooxypyruvate + NADH + H+ (R01513, EC 1.1.1.95). Catalysed by D-3-phosphoglycerate dehydrogenase / 2-oxoglutarate reductase: serA (QWW67_06085).
(2) 3-Phosphonooxypyruvate => O-Phospho-L-serine. O-Phospho-L-serine + 2-Oxoglutarate <=> 3-Phosphonooxypyruvate + L-Glutamate (R04173, EC 2.6.1.52). Catalysed by phosphoserine aminotransferase: serC (QWW67_23730).
(3) O-Phospho-L-serine => L-Serine. O-Phospho-L-serine + H2O <=> L-Serine + Orthophosphate (R00582, EC 3.1.3.3). Catalysed by phosphoserine phosphatase: serB (QWW67_06305).

[Pyruvate oxidation, pyruvate => acetyl-CoA (module M00307, complete in this genome)]
(1) Pyruvate + Thiamin diphosphate => 2-(alpha-Hydroxyethyl)thiamine diphosphate. Pyruvate + Thiamin diphosphate <=> 2-(alpha-Hydroxyethyl)thiamine diphosphate + CO2 (R00014, EC 1.2.4.1). Catalysed by pyruvate dehydrogenase E1 component subunit alpha: pdhA (QWW67_04485).
(2) 2-(alpha-Hydroxyethyl)thiamine diphosphate + Enzyme N6-(lipoyl)lysine <=> [Dihydrolipoyllysine-residue acetyltransferase] S-acetyldihydrolipoyllysine + Thiamin diphosphate (R03270, EC 1.2.4.1). Catalysed by pyruvate dehydrogenase E1 component subunit alpha: pdhA.
(3) [Dihydrolipoyllysine-residue acetyltransferase] S-acetyldihydrolipoyllysine => Acetyl-CoA + Enzyme N6-(dihydrolipoyl)lysine. Reaction R02569.
Alternative to steps 1-3: Pyruvate => Acetyl-CoA. Pyruvate + CoA + NAD+ <=> Acetyl-CoA + CO2 + NADH + H+ (R00209, EC 1.2.1.104). Catalysed by pyruvate dehydrogenase E1 component subunit alpha: pdhA; dihydrolipoyl dehydrogenase: lpdA. Alternatively: 2 Reduced ferredoxin + Acetyl-CoA + CO2 + 2 H+ <=> 2 Oxidized ferredoxin + Pyruvate + CoA (R01196, EC 1.2.7.1). Catalysed by pyruvate-ferredoxin/flavodoxin oxidoreductase: nifJ (QWW67_14060). Alternatively: Pyruvate + CoA + Oxidized flavodoxin <=> Acetyl-CoA + CO2 + Reduced flavodoxin (R10866, EC 1.2.8.1). Catalysed by pyruvate-ferredoxin/flavodoxin oxidoreductase: nifJ.
(4) Enzyme N6-(dihydrolipoyl)lysine => Enzyme N6-(lipoyl)lysine. Enzyme N6-(dihydrolipoyl)lysine + NAD+ <=> Enzyme N6-(lipoyl)lysine + NADH + H+ (R07618, EC 1.8.1.4). Catalysed by dihydrolipoyl dehydrogenase: lpdA.

[Citrate cycle, first carbon oxidation, oxaloacetate => 2-oxoglutarate (module M00010, complete in this genome)]
(1) Oxaloacetate + Acetyl-CoA <=> Citrate. Citrate + CoA <=> Acetyl-CoA + H2O + Oxaloacetate (R00351, EC 2.3.3.1). Catalysed by citrate synthase: QWW67_23770.
(2) Citrate => Isocitrate. Citrate <=> cis-Aconitate + H2O (R01325, EC 4.2.1.3). Catalysed by aconitate hydratase A / 2-methylisocitrate dehydratase: acnA (QWW67_03080). Then: Isocitrate <=> cis-Aconitate + H2O (R01900, EC 4.2.1.3). Catalysed by aconitate hydratase A / 2-methylisocitrate dehydratase: acnA. Alternatively: Citrate <=> Isocitrate (R01324, EC 4.2.1.3). Catalysed by aconitate hydratase A / 2-methylisocitrate dehydratase: acnA.
(3) Isocitrate => 2-Oxoglutarate. Reaction R01899 then R00268 or R00267 or R00709.

[Pentose phosphate pathway (Pentose phosphate cycle) (module M00004, partly present)]
(1) beta-D-Glucose 6-phosphate => D-Glucono-1,5-lactone 6-phosphate. Reaction R02736 (zwf), as in step 1 of module M00006. Alternatively: Reaction R10907 (zwf), as in step 1 of module M00006.
(2) D-Glucono-1,5-lactone 6-phosphate => 6-Phospho-D-gluconate. Reaction R02035 (pgl), as in step 2 of module M00006.
(3) 6-Phospho-D-gluconate => D-Ribulose 5-phosphate. Reaction R01528 (gndA), as in step 3 of module M00006. Alternatively: Reaction R10221 (gndA), as in step 3 of module M00006.
(4) D-Ribulose 5-phosphate <=> D-Xylulose 5-phosphate (R01529, EC 5.1.3.1). Catalysed by ribulose-phosphate 3-epimerase: rpe (QWW67_02850), rpe (QWW67_24140).
(5) From the product of step 3: D-Ribulose 5-phosphate <=> D-Ribose 5-phosphate. Reaction R01056.
(6) D-Ribose 5-phosphate + D-Xylulose 5-phosphate <=> Sedoheptulose 7-phosphate + D-Glyceraldehyde 3-phosphate. Reaction R01641.
(7) Sedoheptulose 7-phosphate + D-Glyceraldehyde 3-phosphate <=> D-Erythrose 4-phosphate + D-Fructose 6-phosphate (R08575, EC 2.2.1.2). Catalysed by transaldolase: tal (QWW67_02965).
(8) D-Erythrose 4-phosphate + D-Xylulose 5-phosphate <=> D-Fructose 6-phosphate + D-Glyceraldehyde 3-phosphate. Reaction R01067.
(9) D-Fructose 6-phosphate <=> alpha-D-Glucose 6-phosphate. Reaction R13199 (pgi), as in step 2 of module M00001.
(10) alpha-D-Glucose 6-phosphate <=> beta-D-Glucose 6-phosphate (R02739, EC 5.3.1.9). Catalysed by glucose-6-phosphate isomerase: pgi.

[Reductive pentose phosphate cycle (Calvin cycle) (module M00165, partly present)]
(1) CO2 + D-Ribulose 1,5-bisphosphate => 3-Phospho-D-glycerate. Reaction R00024.
(2) 3-Phospho-D-glycerate <=> 3-Phospho-D-glyceroyl phosphate. Reaction R01512.
(3) 3-Phospho-D-glyceroyl phosphate <=> D-Glyceraldehyde 3-phosphate. Reaction R01061 (gap, QWW67_17990), as in step 6 of module M00001.
(4) D-Glyceraldehyde 3-phosphate <=> Glycerone phosphate. Reaction R01015 (tpiA), as in step 5 of module M00001.
(5) D-Glyceraldehyde 3-phosphate + Glycerone phosphate <=> D-Fructose 1,6-bisphosphate. Reaction R01068 (fbaA), as in step 4 of module M00001.
(6) D-Fructose 1,6-bisphosphate => D-Fructose 6-phosphate. D-Fructose 1,6-bisphosphate + H2O <=> D-Fructose 6-phosphate + Orthophosphate (R00762, EC 3.1.3.11). Catalysed by fructose-1,6-bisphosphatase II: glpX (QWW67_25695).
(7) D-Fructose 6-phosphate + D-Glyceraldehyde 3-phosphate <=> D-Erythrose 4-phosphate + D-Xylulose 5-phosphate. Reaction R01067.
(8) D-Erythrose 4-phosphate + Glycerone phosphate => Sedoheptulose 1,7-bisphosphate. Sedoheptulose 1,7-bisphosphate <=> Glycerone phosphate + D-Erythrose 4-phosphate (R01829, EC 4.1.2.13). Catalysed by fructose-bisphosphate aldolase, class II: fbaA.
(9) From the product of step 7: D-Erythrose 4-phosphate + D-Fructose 6-phosphate <=> Sedoheptulose 7-phosphate + D-Glyceraldehyde 3-phosphate. Reaction R08575 (tal), as in step 7 of module M00004.
(10) From the product of step 8: Sedoheptulose 1,7-bisphosphate => Sedoheptulose 7-phosphate. Reaction R01845.
(11) Sedoheptulose 7-phosphate + D-Glyceraldehyde 3-phosphate <=> D-Ribose 5-phosphate + D-Xylulose 5-phosphate. Reaction R01641.
(12) D-Ribose 5-phosphate <=> D-Ribulose 5-phosphate. Reaction R01056.
(13) From the product of step 11: D-Xylulose 5-phosphate <=> D-Ribulose 5-phosphate. Reaction R01529 (rpe), as in step 4 of module M00004.
(14) D-Ribulose 5-phosphate => D-Ribulose 1,5-bisphosphate. Reaction R01523.

[Propanoyl-CoA metabolism, propanoyl-CoA => succinyl-CoA (module M00741, partly present)]
(1) Propanoyl-CoA => (S)-Methylmalonyl-CoA. ATP + Propanoyl-CoA + HCO3- <=> ADP + Orthophosphate + (S)-Methylmalonyl-CoA (R01859, EC 6.4.1.3). Catalysed by acetyl-CoA/propionyl-CoA/long-chain acyl-CoA carboxylase, biotin carboxylase, biotin carboxyl carrier protein: QWW67_07140.
(2) (S)-Methylmalonyl-CoA => (R)-Methylmalonyl-CoA. (R)-Methylmalonyl-CoA <=> (S)-Methylmalonyl-CoA (R02765, EC 5.1.99.1). Catalysed by methylmalonyl-CoA/ethylmalonyl-CoA epimerase: mce (QWW67_00040).
(3) (R)-Methylmalonyl-CoA <=> Succinyl-CoA (R00833, EC 5.4.99.2). Catalysed by methylmalonyl-CoA mutase: mutA (QWW67_03160), scpA (QWW67_03165).

[Further reactions]
Acetyl-CoA => Malonyl-CoA. ATP + Acetyl-CoA + HCO3- <=> ADP + Orthophosphate + Malonyl-CoA (R00742, EC 6.4.1.2). Catalysed by acetyl-CoA/propionyl-CoA/long-chain acyl-CoA carboxylase, biotin carboxylase, biotin carboxyl carrier protein: QWW67_07140.
3-Hydroxypropionyl-CoA => Propenoyl-CoA. 3-Hydroxypropionyl-CoA <=> Propenoyl-CoA + H2O (R03045, EC 4.2.1.17). Catalysed by 3-hydroxyacyl-CoA dehydrogenase / enoyl-CoA hydratase / 3-hydroxybutyryl-CoA epimerase: QWW67_19590.
Succinate <=> Fumarate. Quinone + Succinate <=> Hydroquinone + Fumarate (R02164, EC 1.3.5.1). Catalysed by succinate dehydrogenase iron-sulfur subunit: QWW67_04775, QWW67_07420; succinate dehydrogenase cytochrome b subunit: sdhC (QWW67_07405).
Crotonoyl-CoA <=> (S)-3-Hydroxybutanoyl-CoA. (S)-3-Hydroxybutanoyl-CoA <=> Crotonoyl-CoA + H2O (R03026, EC 4.2.1.17). Catalysed by 3-hydroxyacyl-CoA dehydrogenase / enoyl-CoA hydratase / 3-hydroxybutyryl-CoA epimerase: QWW67_19590.
(S)-3-Hydroxybutanoyl-CoA <=> Acetoacetyl-CoA. (S)-3-Hydroxybutanoyl-CoA + NAD+ <=> Acetoacetyl-CoA + NADH + H+ (R01975, EC 1.1.1.35). Catalysed by 3-hydroxyacyl-CoA dehydrogenase / enoyl-CoA hydratase / 3-hydroxybutyryl-CoA epimerase: QWW67_19590.
Acetoacetyl-CoA <=> Acetyl-CoA. 2 Acetyl-CoA <=> CoA + Acetoacetyl-CoA (R00238, EC 2.3.1.9). Catalysed by acetyl-CoA C-acetyltransferase: QWW67_19585, QWW67_19855, QWW67_21840, QWW67_23005.
Phosphoenolpyruvate => Oxaloacetate. Orthophosphate + Oxaloacetate <=> H2O + Phosphoenolpyruvate + CO2 (R00345, EC 4.1.1.31). Catalysed by phosphoenolpyruvate carboxylase: ppc (QWW67_02920).
Succinate <=> Succinyl-CoA. ATP + Succinate + CoA <=> ADP + Orthophosphate + Succinyl-CoA (R00405, EC 6.2.1.5). Catalysed by succinyl-CoA synthetase alpha subunit: sucD (QWW67_24350); succinyl-CoA synthetase beta subunit: sucC (QWW67_24345).
(2S)-Ethylmalonyl-CoA <=> (2R)-Ethylmalonyl-CoA (R09979, EC 5.1.99.1). Catalysed by methylmalonyl-CoA/ethylmalonyl-CoA epimerase: mce.
Pyruvate => Oxaloacetate. ATP + Pyruvate + HCO3- <=> ADP + Orthophosphate + Oxaloacetate (R00344, EC 6.4.1.1). Catalysed by pyruvate carboxylase: QWW67_00900.
Hydrogen peroxide => Oxygen. 2 Hydrogen peroxide <=> Oxygen + 2 H2O (R00009, EC 1.11.1.6). Catalysed by catalase: QWW67_17020.
Glycine => L-Serine. 5,10-Methylenetetrahydrofolate + Glycine + H2O <=> Tetrahydrofolate + L-Serine (R00945, EC 2.1.2.1). Catalysed by glycine hydroxymethyltransferase: glyA (QWW67_25625).
Acetyl phosphate <=> Acetyl-CoA. Acetyl-CoA + Orthophosphate <=> CoA + Acetyl phosphate (R00230, EC 2.3.1.8). Catalysed by phosphate acetyltransferase: pta (QWW67_09950).
Acetate => Acetyl-CoA. ATP + Acetate + CoA <=> AMP + Diphosphate + Acetyl-CoA (R00235, EC 6.2.1.1). Catalysed by acetyl-CoA synthetase: QWW67_01305.
5,10-Methylenetetrahydrofolate => 5-Methyltetrahydrofolate. 5-Methyltetrahydrofolate + NAD+ <=> 5,10-Methylenetetrahydrofolate + NADH + H+ (R07168, EC 1.5.1.54). Catalysed by methylenetetrahydrofolate reductase (NADH): metF (QWW67_05145).
3-Oxopropanoate => Acetyl-CoA. 3-Oxopropanoate + CoA + NAD+ <=> Acetyl-CoA + CO2 + NADH + H+ (R00705, EC 1.2.1.18, 1.2.1.27). Catalysed by malonate-semialdehyde dehydrogenase (acetylating) / methylmalonate-semialdehyde dehydrogenase: QWW67_27925.
3-Oxopropanoate => Acetyl-CoA. 3-Oxopropanoate + CoA + NADP+ <=> Acetyl-CoA + CO2 + NADPH + H+ (R00706, EC 1.2.1.18). Catalysed by malonate-semialdehyde dehydrogenase (acetylating) / methylmalonate-semialdehyde dehydrogenase: QWW67_27925.
L-Serine => O-Acetyl-L-serine. L-Serine + Acetyl-CoA <=> O-Acetyl-L-serine + CoA (R00586, EC 2.3.1.30). Catalysed by serine O-acetyltransferase: QWW67_25055.
(S)-Malate => Oxaloacetate. (S)-Malate + Quinone <=> Oxaloacetate + Hydroquinone (R00361, EC 1.1.5.4). Catalysed by malate dehydrogenase (quinone): mqo (QWW67_01330).
(Z)-But-2-ene-1,2,3-tricarboxylate <=> (2S,3R)-3-Hydroxybutane-1,2,3-tricarboxylate. (2S,3R)-3-Hydroxybutane-1,2,3-tricarboxylate <=> (Z)-But-2-ene-1,2,3-tricarboxylate + H2O (R04425, EC 4.2.1.99). Catalysed by aconitate hydratase A / 2-methylisocitrate dehydratase: acnA.
Isocitrate => Glyoxylate. Isocitrate <=> Succinate + Glyoxylate (R00479, EC 4.1.3.1). Catalysed by isocitrate/methylisocitrate lyase: aceA (QWW67_09540).
2-Oxoglutarate => Succinyl-CoA. 2-Oxoglutarate + CoA + NAD+ <=> Succinyl-CoA + CO2 + NADH + H+ (R08549, EC 1.2.1.105). Catalysed by dihydrolipoyl dehydrogenase: lpdA.
alpha-D-Glucose 6-phosphate <=> beta-D-Fructose 6-phosphate (R02740, EC 5.3.1.9). Catalysed by glucose-6-phosphate isomerase: pgi.
L-Serine => Ammonia + Pyruvate. L-Serine <=> Pyruvate + Ammonia (R00220, EC 4.3.1.19). Catalysed by threonine dehydratase: ilvA (QWW67_04945).
Formaldehyde => Formate. 2 Formaldehyde + H2O <=> Formate + Methanol (R00614, EC 1.2.98.1). Catalysed by formaldehyde dismutase / methanol dehydrogenase: mdo (QWW67_08435).
D-Glucono-1,5-lactone => D-Gluconic acid. D-Glucono-1,5-lactone + H2O <=> D-Gluconic acid (R01519, EC 3.1.1.17). Catalysed by gluconolactonase: QWW67_17830.

[Modules complete in this genome]
Serine biosynthesis, glycerate-3P => serine (M00020)
Cysteine biosynthesis, serine => cysteine (M00021)
Citrate cycle, first carbon oxidation, oxaloacetate => 2-oxoglutarate (M00010)
Citrate cycle, second carbon oxidation, 2-oxoglutarate => oxaloacetate (M00011)
Glyoxylate cycle (M00012)
Glycolysis, core module involving three-carbon compounds (M00002)
Pentose phosphate pathway, oxidative phase, glucose-6P => ribulose-5P (M00006)
Glycolysis (Embden-Meyerhof pathway), glucose => pyruvate (M00001)
Pentose phosphate pathway, non-oxidative phase, fructose-6P => ribose-5P (M00007)
Entner-Doudoroff pathway, glucose-6P => glyceraldehyde-3P + pyruvate (M00008)
Glycine cleavage system (M00621)
Phosphate acetyltransferase-acetate kinase pathway, acetyl-CoA => acetate (M00579)
Pyruvate oxidation, pyruvate => acetyl-CoA (M00307)
